athaliana (AuReMe/aureme_docker): Tyrosine metabolism
Organism: an organism or community that the file does not name
18 reactions and 39 genes.

reaction | equation | compartment | EC | gene rule | PMID
aspartate aminotransferase, cytoplasmic isozyme 2 / transaminase A (ASP4) | L-Tyrosine + 2-Oxoglutarate_c <-> 3-(4-Hydroxyphenyl)pyruvate + L-Glutamate_c | cytosol | 2.6.1.57 | - | -
4-hydroxyphenylpyruvate dioxygenase (HPD) | 3-(4-Hydroxyphenyl)pyruvate + Oxygen_c -> Homogentisate + CO2_c | cytosol | 1.13.11.27 | P93836_AT1G06570 or F4IDP2_AT1G06570 or Q8L7E8_AT1G06570 | -
2,3-biphosphoglycerate-independent phosphoglycerate mutase family protein / phosphoglyceromutase family protein | Homogentisate + Oxygen_c + NADPH -> Gentisate aldehyde + CO2_c + NADP+ + H+_c + H2O_c | cytosol | 4.1.1.- | Q8L816_AT4G09520 or Q9M0P1_AT4G09520 or F4JK17_AT4G09520 | -
succinate-semialdehyde dehydrogenase (SSADH1) | Succinate semialdehyde + NAD+ + H2O_c <-> Succinate_c + NADH + H+_c | cytosol | 1.2.1.24 | - | -
fumarylacetoacetase, putative | Acetoacetate + Fumarate <-> 4-Fumarylacetoacetate + H2O_c | cytosol | 3.7.1.2 | Q8RW90_AT1G12050 | -
copper amine oxidase, putative | Tyramine + H2O_c + Oxygen_c -> 4-Hydroxyphenylacetaldehyde + NH3_c + H2O2 | cytosol | 1.4.3.21, 1.4.3.4, 1.4.99.4 | Q8L866_AT2G42490 or Q9SLB1_AT2G42490 or Q56W61_AT2G42490 or Q9M2B9_AT3G43670 or O23349_AT4G14940 or O48552_AT4G14940 | -
copper amine oxidase, putative | 4-(2-Aminoethyl)-1,2-benzenediol + H2O_c + Oxygen_c -> 3,4-Dihydroxyphenylacetaldehyde + NH3_c + H2O2 | cytosol | 1.4.3.21, 1.4.3.4, 1.4.99.4 | Q8L866_AT2G42490 or Q9SLB1_AT2G42490 or Q56W61_AT2G42490 or Q9M2B9_AT3G43670 or O23349_AT4G14940 or O48552_AT4G14940 | -
homogentisate 1,2-dioxygenase | Homogentisate + Oxygen_c -> 4-Maleylacetoacetate | cytosol | 1.13.11.5 | - | -
tyrosine decarboxylase, putative | L-Tyrosine -> Tyramine + CO2_c | cytosol | 4.1.1.28 | - | -
phenylalanine ammonia-lyase 1 (PAL1) | L-Tyrosine -> 4-Coumarate + NH3_c | cytosol | 4.3.1.23, 4.3.1.25 | - | -
threonine aldolase family protein | 4-Hydroxy-2-oxo-heptanedioate -> Succinate semialdehyde + Pyruvate_c | cytosol | 4.1.2.- | Q9FPH3_AT3G04520 or F4J4S1_AT3G04520 or B3LF83_AT4G15440 or Q9ZSY9_AT4G15440 | -
tyrosine decarboxylase, putative | 3,4-Dihydroxy-L-phenylalanine -> 4-(2-Aminoethyl)-1,2-benzenediol + CO2_c | cytosol | 4.1.1.28 | - | -
2,3-biphosphoglycerate-independent phosphoglycerate mutase family protein / phosphoglyceromutase family protein | L-Dopachrome -> 5,6-Dihydroxyindole + CO2_c | cytosol | 1.14.18.1 | - | -
protein arginine N-methyltransferase family protein | N-Methyltyramine + S-Adenosyl-L-methionine -> Hordenine + S-Adenosyl-L-homocysteine | cytosol | 2.1.1.- | Q6E297_AT1G50000 or Q6E295_AT1G50000 or Q6E296_AT1G50000 or O82210_AT2G19670 or O22268_AT2G47420 or Q8VYC4_AT3G13180 or Q08A71_AT3G20020 or B3DNP3_AT3G27180 or Q944R7_AT4G16570 or Q9SU94_AT4G29510 or Q9LVC8_AT5G57300 or Q8L867_AT5G66360 or Q9FK02_AT5G66360 | -
enoyl-CoA hydratase/isomerase family | 2-Hydroxyhepta-2,4-dienedioate -> 2-Oxohept-3-enedioate | cytosol | 5.3.3.- | A8MRJ9_AT5G43280 or Q9FHR8_AT5G43280 | -
branched chain alpha-keto acid dehydrogenase E2 subunit (din3) | 4-Hydroxyphenylacetyl-CoA + Glycine_c -> 4-Hydroxyphenylacetylglycine + CoA_c | cytosol | 2.3.1.- | A7UL74_AT4G31400 | -
alcohol dehydrogenase, putative | 3,4-Dihydroxyphenylethyleneglycol + NAD+ <-> 3,4-Dihydroxymandelaldehyde + NADH | cytosol | 1.1.1.284 | Q9SK86_AT1G22430 or Q9SK87_AT1G22440 or Q9FH04_AT5G42250 or Q96533_AT5G43940 or F4K7D6_AT5G43940 or Q0WM36_AT5G43940 | -
2,3-biphosphoglycerate-independent phosphoglycerate mutase family protein / phosphoglyceromutase family protein | 2-Carboxy-2,3-dihydro-5,6-dihydroxyindole -> 5,6-Dihydroxyindole + CO2_c | cytosol | 4.1.1.- | Q8L816_AT4G09520 or Q9M0P1_AT4G09520 or F4JK17_AT4G09520 | -

Genes: Q8RW90_AT1G12050, Q9FPH3_AT3G04520, F4J4S1_AT3G04520, B3LF83_AT4G15440, Q9ZSY9_AT4G15440, Q8L866_AT2G42490, Q9SLB1_AT2G42490, Q56W61_AT2G42490, Q9M2B9_AT3G43670, O23349_AT4G14940, O48552_AT4G14940, Q8L816_AT4G09520, Q9M0P1_AT4G09520, F4JK17_AT4G09520, P93836_AT1G06570, F4IDP2_AT1G06570, Q8L7E8_AT1G06570, Q6E297_AT1G50000, Q6E295_AT1G50000, Q6E296_AT1G50000, O82210_AT2G19670, O22268_AT2G47420, Q8VYC4_AT3G13180, Q08A71_AT3G20020, B3DNP3_AT3G27180, Q944R7_AT4G16570, Q9SU94_AT4G29510, Q9LVC8_AT5G57300, Q8L867_AT5G66360, Q9FK02_AT5G66360, A8MRJ9_AT5G43280, Q9FHR8_AT5G43280, A7UL74_AT4G31400, Q9SK86_AT1G22430, Q9SK87_AT1G22440, Q9FH04_AT5G42250, Q96533_AT5G43940, F4K7D6_AT5G43940, Q0WM36_AT5G43940